AGORA2 Escherichia coli P0301867 3: Reactions with no subsystem
Organism: Escherichia coli P0301867 3
38 reactions and 12 genes.

1. ATP synthase (four protons for one ATP), periplasmatic (ATPS4pp)
   ADP [cytosol] + 4 proton [periplasm] + hydrogenphosphate [cytosol] → ATP [cytosol] + Water [cytosol] + 3 proton [cytosol]

2. cytochrome oxidase bd (ubiquinol-8: 2 protons), periplasmatic (CYTBDpp)
   2 proton [cytosol] + 0.5 O2 [cytosol] + Ubiquinol-8 [cytosol] → Water [cytosol] + 2 proton [periplasm] + Ubiquinone-8 [cytosol]

3. formate dehydrogenase (quinone-8: 2 protons), periplasmatic (FDH2pp)
   Formate [cytosol] + 3 proton [cytosol] + Ubiquinone-8 [cytosol] → Carbon dioxide [cytosol] + 2 proton [periplasm] + Ubiquinol-8 [cytosol]

4. FMNH2-dependent monooxygenase (FDMO), EC 1.14.14.5
   Reduced FMN + Isethionic acid + O2 → FMN + glycolaldehyde + Water + proton + Sulfite  (cytosol)
   Genes: ECP03018673_RS05110

5. FMNH2-dependent monooxygenase (methanesulfonate) (FDMO2), EC 1.14.14.34, 1.14.14.5, 1.14.14.
   Reduced FMN + methanesulfonate + O2 → formaldehyde + FMN + Water + proton + Sulfite  (cytosol)
   Genes: ECP03018673_RS05110

6. FMNH2-dependent monooxygenase (ethanesulfonate) (FDMO3)
   ethanesulfonate + Reduced FMN + O2 → Acetaldehyde + FMN + Water + proton + Sulfite  (cytosol)
   Genes: ECP03018673_RS05110

7. FMNH2-dependent monooxygenase (butanesulfonate) (FDMO4), EC 1.14.14.5
   butanesulfonate + Reduced FMN + O2 → Butanal + FMN + Water + proton + Sulfite  (cytosol)
   Genes: ECP03018673_RS05110

8. FMN-dependent monooxygenase (hexanesulfonate) (FDMO5)
   Reduced FMN + hexanesulfonate + O2 → FMN + Water + proton + hexanal + Sulfite  (cytosol)
   Genes: ECP03018673_RS05110

9. FMNH2-dependent monooxygenase (sulfoacetate) (FDMO6)
   Reduced FMN + O2 + sulfoacetate → FMN + glyoxylate + Water + proton + Sulfite  (cytosol)
   Genes: ECP03018673_RS05110

10. frdo (FRDO), EC 1.18.1.2
   Reduced ferredoxin + Nicotinamide adenine dinucleotide phosphate → Oxidized ferredoxin + proton + Nicotinamide adenine dinucleotide phosphate - reduced  (cytosol)
   Genes: ECP03018673_RS22195

11. hydrogen:ferredoxin oxidoreductase (HYD4), EC 1.12.7.2
   Reduced ferredoxin → Oxidized ferredoxin + Hydrogen  (cytosol)

12. hydrogenase (ubiquinone-8: 2 protons), periplasmatic (HYD1pp)
   Hydrogen [cytosol] + 2 proton [cytosol] + Ubiquinone-8 [cytosol] → 2 proton [periplasm] + Ubiquinol-8 [cytosol]

13. Hydrogenase (menaquinone8: 2 protons), periplasmatic (HYD2pp)
   Hydrogen [cytosol] + 2 proton [cytosol] + Menaquinone 8 [cytosol] → 2 proton [periplasm] + Menaquinol 8 [cytosol]

14. Cytochrome oxidase, proton pump (Menaquinol), periplasmatic (CYOmqpp)
   4 proton [cytosol] + Menaquinol 8 [cytosol] + 0.5 O2 [cytosol] → Water [cytosol] + 4 proton [periplasm] + Menaquinone 8 [cytosol]

15. NADH dehydrogenase (menaquinone-8 & 0 protons) (NADH10), EC 1.6.5.3
   proton + Menaquinone 8 + Nicotinamide adenine dinucleotide - reduced → Menaquinol 8 + Nicotinamide adenine dinucleotide  (cytosol)
   Genes: ECP03018673_RS06035

16. cytochrome oxidase bd (menaquinol-8: 2 protons), periplasmatic (CYTBD2pp)
   2 proton [cytosol] + Menaquinol 8 [cytosol] + 0.5 O2 [cytosol] → Water [cytosol] + 2 proton [periplasm] + Menaquinone 8 [cytosol]

17. bio1
   0.0079397 10-Formyltetrahydrofolate + 0.0079397 2-Demethylmenaquinone 8 + 0.0079397 5-Methyltetrahydrofolate + 0.0079397 acyl carrier protein + 0.0018061 Peptidoglycan polymer (n subunits) + 0.0079397 Adenosylcobalamin + 0.26756 L-alanine + 0.0079397 S-Adenosyl-L-methionine + 0.1934 L-arginine + 0.14833 L-asparagine + 0.14833 L-aspartate + 41.2914 ATP + 0.0079397 calcium(2+) + 0.0079397 Chloride + 0.0085871 cardiolipin (tetraoctadecanoyl, n-C18:0) + 0.0085871 cardiolipin (14-methyl-hexadecanoyl, anteiso-C17) + 0.0085871 cardiolipin (15-methyl-hexadecanoyl, iso-C17) + 0.0079397 Coenzyme A + 0.0079397 Co2+ + 0.025039 core oligosaccharide lipid A + 0.026124 CTP + 0.0079397 Cu2+ + 0.056954 L-cysteine + 0.013248 dATP + 0.013625 dCTP + 0.013625 dGTP + DNA replication + 0.02504 dTDP-L-rhamnose + 0.013248 dTTP + 0.0079397 Flavin adenine dinucleotide oxidized + 0.0079397 Fe2+ + 0.0079397 Fe3+ + 0.261 L-glutamine + 0.261 L-glutamate + 0.40933 Glycine + 0.0079397 Reduced glutathione + 0.042403 GTP + 41.257 proton + 0.081948 L-histidine + 0.27043 L-isoleucine + 0.0079397 potassium + 0.02504 KDO(2)-lipid IV(A) with laurate + 0.34746 L-leucine + 0.3237 L-lysine + 0.1135 L-methionine + 0.0079397 magnesium + 0.0079397 Mn2+ + 0.0079397 Menaquinone 8 + 0.0079397 Nicotinamide adenine dinucleotide + 0.0079397 Nicotinamide adenine dinucleotide phosphate + 0.0085871 phosphatidylethanolamine (dioctadecanoyl, n-C18:0) + 0.0085871 Phosphatidylethanolamine (14-methyl-hexadecanoyl, anteiso-C17) + 0.0085871 Phosphatidylethanolamine (15-methyl-hexadecanoyl, iso-C17) + 0.0085871 Phosphatidylglycerol (dioctadecanoyl, n-C18:0) + 0.0085871 Phosphatidylglycerol (14-methyl-hexadecanoyl, anteiso-C17) + 0.0085871 Phosphatidylglycerol (15-methyl-hexadecanoyl, iso-C17) + 0.17619 L-phenylalanine + 0.0079397 Protoheme + 0.16103 L-proline + Protein biosynthesis + 0.0079397 Putrescine + 0.0079397 Pyridoxal 5-phosphate + 0.0079397 Ubiquinone-8 + 0.0079397 Riboflavin + RNA transcription + 0.21675 L-serine + 0.0079397 Siroheme + 0.0079397 sulfate + 0.0079397 Spermidine + 0.0079397 5,6,7,8-Tetrahydrofolate + 0.0079397 Thiamine diphosphate + 0.18684 L-threonine + 0.054496 L-tryptophan + 0.11104 L-tyrosine + 0.0018061 Undecaprenyl diphosphate + 0.028225 UTP + 0.30772 L-valine + 0.0079397 Zinc → 0.0072242 Peptidoglycan polymer (n-1 subunits) + 41.257 ADP + 0.0079397 apoprotein + Produced biomass + 0.0079397 Cobinamide + 0.0079397 5,6-Dimethylbenzimidazole + 45.354 Water + 41.2491 hydrogenphosphate + 0.18489 Diphosphate  (cytosol)

18. Dimethyl sulfoxide reductase (Menaquinol 8) (DMSOR1), EC 1.8.5.3
   Dimethyl sulfoxide + Menaquinol 8 → Dimethyl sulfide + Water + Menaquinone 8  (cytosol)
   Genes: ECP03018673_RS04905 and ECP03018673_RS04900 and ECP03018673_RS04910

19. Dimethyl sulfoxide reductase (Menaquinol), periplasmatic (DMSORmqpp)
   Dimethyl sulfoxide [periplasm] + Menaquinol 8 [cytosol] → Dimethyl sulfide [periplasm] + Water [periplasm] + Menaquinone 8 [cytosol]

20. Ammonia-forming cytochrome c nitrite reductase, periplasmic (Menaquinol), periplasmatic (NO2rPmqpp)
   2 proton [periplasm] + 3 Menaquinol 8 [cytosol] + Nitrite [periplasm] → 2 Water [periplasm] + 3 Menaquinone 8 [cytosol] + Ammonium [periplasm]

21. Nitrate reductase (Menaquinol-8), periplasmatic (NO3R2pp)
   2 proton [cytosol] + Menaquinol 8 [cytosol] + Nitrate [cytosol] → Water [cytosol] + 2 proton [periplasm] + Menaquinone 8 [cytosol] + Nitrite [cytosol]

22. nitrite Reductase (NADH) (NTRIR2x), EC 1.7.1.15
   5 proton + 3 Nicotinamide adenine dinucleotide - reduced + Nitrite → 2 Water + 3 Nicotinamide adenine dinucleotide + Ammonium  (cytosol)
   Genes: 1116067.3.3766_49.peg

23. Nitrite reductase (NADP) (NTRIR2y), EC 1.7.1.4
   5 proton + 3 Nicotinamide adenine dinucleotide phosphate - reduced + Nitrite → 2 Water + 3 Nicotinamide adenine dinucleotide phosphate + Ammonium  (cytosol)
   Genes: 1116067.3.3766_49.peg

24. Cytochrome c nitrite reductase (NTRIR5), EC 1.7.2.2
   6 Ferricytochrome c + 2 Water + Ammonium ⇌ 6 Ferrocytochrome C + 8 proton + Nitrite  (cytosol)
   Genes: ECP03018673_RS22935

25. Respiratory nitrate reductase, periplasmic (Menaquinol), periplasmatic (NO3rPmqpp)
   Menaquinol 8 [cytosol] + Nitrate [periplasm] → Water [periplasm] + Menaquinone 8 [cytosol] + Nitrite [periplasm]

26. Ammonia-forming cytochrome c nitrite reductase, periplasmic (Ubiquinol), periplasmatic (NO2rPuqpp)
   2 proton [periplasm] + Nitrite [periplasm] + 3 Ubiquinol-8 [cytosol] → 2 Water [periplasm] + Ammonium [periplasm] + 3 Ubiquinone-8 [cytosol]

27. Trimethylamine N-oxide reductase (menaquinol 8) (TMAOR1), EC 1.6.6.9
   proton + Menaquinol 8 + Trimethylamine N-oxide → Water + Menaquinone 8 + trimethylamine  (cytosol)
   Genes: ECP03018673_RS04905 and ECP03018673_RS04910 and ECP03018673_RS04900

28. Trimethylamine N-oxide reductase menaquinol 8 (extracellular) irreversible, periplasmatic (TMAOR1epp)
   proton [periplasm] + Menaquinol 8 [cytosol] + Trimethylamine N-oxide [periplasm] → Water [periplasm] + Menaquinone 8 [cytosol] + trimethylamine [periplasm]

29. Trimethylamine N-oxide reductase demethylmenaquinol 8 (extracellular), periplasmatic (TMAOR2epp)
   2-Demethylmenaquinol 8 [cytosol] + proton [periplasm] + Trimethylamine N-oxide [periplasm] ⇌ 2-Demethylmenaquinone 8 [cytosol] + Water [periplasm] + trimethylamine [periplasm]

30. Hydrogenase (Demethylmenaquinone-8: 2 protons) (HYD3), EC 1.12.99.6
   2-Demethylmenaquinone 8 + Hydrogen → 2-Demethylmenaquinol 8  (cytosol)
   Genes: (ECP03018673_RS05305 or ECP03018673_RS16600) and (ECP03018673_RS16585 or ECP03018673_RS05310)

31. Dimethyl sulfoxide reductase (Demethylmenaquinol 8) (DMSOR2), EC 1.8.5.3
   2-Demethylmenaquinol 8 + Dimethyl sulfoxide → 2-Demethylmenaquinone 8 + Dimethyl sulfide + Water  (cytosol)
   Genes: ECP03018673_RS04905 and ECP03018673_RS04910 and ECP03018673_RS04900

32. NADH dehydrogenase (demethylmenaquinone-8 & 0 protons) (NADH9), EC 1.6.5.3
   2-Demethylmenaquinone 8 + proton + Nicotinamide adenine dinucleotide - reduced → 2-Demethylmenaquinol 8 + Nicotinamide adenine dinucleotide  (cytosol)
   Genes: ECP03018673_RS06035

33. Dimethyl sulfoxide reductase (2-demethylmenaquinone), periplasmatic (DMSORdmqpp)
   2-Demethylmenaquinol 8 [cytosol] + Dimethyl sulfoxide [periplasm] → 2-Demethylmenaquinone 8 [cytosol] + Dimethyl sulfide [periplasm] + Water [periplasm]

34. Trimethylamine N-oxide reductase (demethylmenaquinol 8) (TMAOR2), EC 1.6.6.9
   2-Demethylmenaquinol 8 + proton + Trimethylamine N-oxide → 2-Demethylmenaquinone 8 + Water + trimethylamine  (cytosol)
   Genes: ECP03018673_RS04905 and ECP03018673_RS04900 and ECP03018673_RS04910

35. NADH dehydrogenase (ubiquinone-8 ) (NADH5), EC 1.6.5.3
   proton + Nicotinamide adenine dinucleotide - reduced + Ubiquinone-8 → Nicotinamide adenine dinucleotide + Ubiquinol-8  (cytosol)
   Genes: ECP03018673_RS06035

36. NADH dehydrogenase (ubiquinone-8 & 3.5 protons), periplasmatic (NADH6pp)
   4.5 proton [cytosol] + Nicotinamide adenine dinucleotide - reduced [cytosol] + Ubiquinone-8 [cytosol] → 3.5 proton [periplasm] + Nicotinamide adenine dinucleotide [cytosol] + Ubiquinol-8 [cytosol]

37. Nitrate reductase (Ubiquinol-8), periplasmatic (NO3R1pp)
   2 proton [cytosol] + Nitrate [cytosol] + Ubiquinol-8 [cytosol] → Water [cytosol] + 2 proton [periplasm] + Nitrite [cytosol] + Ubiquinone-8 [cytosol]

38. Respiratory nitrate reductase, periplasmic (Ubiquinol), periplasmatic (NO3rPuqpp)
   Nitrate [periplasm] + Ubiquinol-8 [cytosol] → Water [periplasm] + Nitrite [periplasm] + Ubiquinone-8 [cytosol]